One subsystem of EMBL GEMs Roseburia intestinalis L1 82, a genome-scale metabolic model of Roseburia intestinalis L1 82: 99 reactions and 12 genes.
The model file names no subsystems; reactions are grouped by the subsystem or pathway that their identifiers have in BiGG, VMH, KEGG or MetaCyc, so a group may be only a fragment of its pathway.

1. Aldose reductase (acetol)
   Acetol + H+ + NADH -> (R)-Propane-1,2-diol + NAD+  (cytosol)

2. Diacylglycerol kinase (n-C12:0)
   1,2-Diacyl-sn-glycerol (didodecanoyl, n-C12:0) + ATP -> ADP + H+ + 1,2-didodecanoyl-sn-glycerol 3-phosphate  (cytosol)
   Genes: WP_006856197.1

3. CDP-diacylglycerol synthetase (n-C12:0), EC 2.7.7.41
   CTP + H+ + 1,2-didodecanoyl-sn-glycerol 3-phosphate -> CDP-1,2-didodecanoylglycerol + Diphosphate  (cytosol)
   Genes: WP_006858089.1 or WP_006858908.1

4. Phosphatidylglycerol synthase (n-C12:0), EC 2.7.8.5
   CDP-1,2-didodecanoylglycerol + Glycerol 3-phosphate -> CMP + H+ + Phosphatidylglycerophosphate (didodecanoyl, n-C12:0)  (cytosol)
   Genes: WP_006856058.1 or WP_006858451.1

5. Phosphatidylglycerol phosphate phosphatase (n-C14:0), EC 3.1.3.27
   H2O + Phosphatidylglycerophosphate (didodecanoyl, n-C12:0) -> Phosphatidylglycerol (didodecanoyl, n-C12:0) + Phosphate  (cytosol)

6. Diacylglycerol kinase (n-C14:0)
   1,2-Diacyl-sn-glycerol (ditetradecanoyl, n-C14:0) + ATP -> ADP + H+ + 1,2-ditetradecanoyl-sn-glycerol 3-phosphate  (cytosol)
   Genes: WP_006856197.1

7. CDP-diacylglycerol synthetase (n-C14:0), EC 2.7.7.41
   CTP + H+ + 1,2-ditetradecanoyl-sn-glycerol 3-phosphate -> CDP-1,2-ditetradecanoylglycerol + Diphosphate  (cytosol)
   Genes: WP_006858089.1 or WP_006858908.1

8. Phosphatidylglycerol synthase (n-C14:0)
   CDP-1,2-ditetradecanoylglycerol + Glycerol 3-phosphate -> CMP + H+ + Phosphatidylglycerophosphate (ditetradecanoyl, n-C14:0)  (cytosol)
   Genes: WP_006856058.1 or WP_006858451.1

9. Phosphatidylglycerol phosphate phosphatase (n-C14:0)
   H2O + Phosphatidylglycerophosphate (ditetradecanoyl, n-C14:0) -> Phosphatidylglycerol (ditetradecanoyl, n-C14:0) + Phosphate  (cytosol)

10. Diacylglycerol kinase (n-C14:1)
   1,2-Diacyl-sn-glycerol (ditetradec-7-enoyl, n-C14:1) + ATP -> ADP + H+ + 1,2-ditetradec-7-enoyl-sn-glycerol 3-phosphate  (cytosol)
   Genes: WP_006856197.1

11. CDP-diacylglycerol synthetase (n-C14:1), EC 2.7.7.41
   CTP + H+ + 1,2-ditetradec-7-enoyl-sn-glycerol 3-phosphate -> CDP-1,2-ditetradec-7-enoylglycerol + Diphosphate  (cytosol)
   Genes: WP_006858908.1

12. Phosphatidylglycerol synthase (n-C14:1)
   CDP-1,2-ditetradec-7-enoylglycerol + Glycerol 3-phosphate -> CMP + H+ + Phosphatidylglycerophosphate (ditetradec-7-enoyl, n-C14:1)  (cytosol)
   Genes: WP_006858451.1

13. Phosphatidylglycerol phosphate phosphatase (n-C14:1)
   H2O + Phosphatidylglycerophosphate (ditetradec-7-enoyl, n-C14:1) -> Phosphatidylglycerol (ditetradec-7-enoyl, n-C14:1) + Phosphate  (cytosol)

14. Diacylglycerol kinase (n-C16:0), EC 2.7.1.107
   1,2-Diacyl-sn-glycerol (dihexadecanoyl, n-C16:0) + ATP -> ADP + H+ + 1,2-dihexadecanoyl-sn-glycerol 3-phosphate  (cytosol)
   Genes: WP_006856197.1

15. CDP-diacylglycerol synthetase (n-C16:0), EC 2.7.7.41
   CTP + H+ + 1,2-dihexadecanoyl-sn-glycerol 3-phosphate -> CDP-1,2-dihexadecanoylglycerol + Diphosphate  (cytosol)
   Genes: WP_006858089.1 or WP_006858908.1

16. CDPPT160
   CDP-1,2-dihexadecanoylglycerol + Myo-Inositol -> CMP + H+ + Phosphatidyl 1D myo inositol  (cytosol)

17. Phosphatidylglycerol synthase (n-C16:0), EC 2.7.8.5
   CDP-1,2-dihexadecanoylglycerol + Glycerol 3-phosphate -> CMP + H+ + Phosphatidylglycerophosphate (dihexadecanoyl, n-C16:0)  (cytosol)
   Genes: WP_006856058.1 or WP_006858451.1

18. Phosphatidylglycerol phosphate phosphatase (n-C16:0), EC 3.1.3.27
   H2O + Phosphatidylglycerophosphate (dihexadecanoyl, n-C16:0) -> Phosphatidylglycerol (dihexadecanoyl, n-C16:0) + Phosphate  (cytosol)

19. Phosphatidylserine syntase (n-C16:0), EC 2.7.8.8
   CDP-1,2-dihexadecanoylglycerol + L-Serine -> CMP + H+ + Phosphatidylserine (dihexadecanoyl, n-C16:0)  (cytosol)

20. Phosphatidylserine decarboxylase (n-C16:0), EC 4.1.1.65
   H+ + Phosphatidylserine (dihexadecanoyl, n-C16:0) -> CO2 + Phosphatidylethanolamine (dihexadecanoyl, n-C16:0)  (cytosol)

21. Diacylglycerol kinase (n-C16:1)
   1,2-Diacyl-sn-glycerol (dihexadec-9-enoyl, n-C16:1) + ATP -> ADP + H+ + 1,2-dihexadec-9-enoyl-sn-glycerol 3-phosphate  (cytosol)
   Genes: WP_006856197.1

22. CDP-diacylglycerol synthetase (n-C16:1), EC 2.7.7.41
   CTP + H+ + 1,2-dihexadec-9-enoyl-sn-glycerol 3-phosphate -> CDP-1,2-dihexadec-9-enoylglycerol + Diphosphate  (cytosol)
   Genes: WP_006858089.1 or WP_006858908.1

23. Phosphatidylglycerol synthase (n-C16:1), EC 2.7.8.5
   CDP-1,2-dihexadec-9-enoylglycerol + Glycerol 3-phosphate -> CMP + H+ + Phosphatidylglycerophosphate (dihexadec-9-enoyl, n-C16:1)  (cytosol)
   Genes: WP_006856058.1 or WP_006858451.1

24. Phosphatidylglycerol phosphate phosphatase (n-C16:1), EC 3.1.3.27
   H2O + Phosphatidylglycerophosphate (dihexadec-9-enoyl, n-C16:1) -> Phosphatidylglycerol (dihexadec-9-enoyl, n-C16:1) + Phosphate  (cytosol)

25. Diacylglycerol kinase (n-C18:0)
   1,2-Diacyl-sn-glycerol (dioctadecanoyl, n-C18:0) + ATP -> ADP + H+ + 1,2-dioctadecanoyl-sn-glycerol 3-phosphate  (cytosol)
   Genes: WP_006856197.1

26. CDP-diacylglycerol synthetase (n-C18:0), EC 2.7.7.41
   CTP + H+ + 1,2-dioctadecanoyl-sn-glycerol 3-phosphate -> CDP-1,2-dioctadecanoylglycerol + Diphosphate  (cytosol)
   Genes: WP_006858089.1 or WP_006858908.1

27. Phosphatidylglycerol synthase (n-C18:0), EC 2.7.8.5
   CDP-1,2-dioctadecanoylglycerol + Glycerol 3-phosphate -> CMP + H+ + Phosphatidylglycerophosphate (dioctadecanoyl, n-C18:0)  (cytosol)
   Genes: WP_006856058.1 or WP_006858451.1

28. Phosphatidylglycerol phosphate phosphatase (n-C18:0), EC 3.1.3.27
   H2O + Phosphatidylglycerophosphate (dioctadecanoyl, n-C18:0) -> Phosphatidylglycerol (dioctadecanoyl, n-C18:0) + Phosphate  (cytosol)

29. Diacylglycerol kinase (n-C18:1)
   1,2-Diacyl-sn-glycerol (dioctadec-11-enoyl, n-C18:1) + ATP -> ADP + H+ + 1,2-dioctadec-11-enoyl-sn-glycerol 3-phosphate  (cytosol)
   Genes: WP_006856197.1

30. CDP-diacylglycerol synthetase (n-C18:1), EC 2.7.7.41
   CTP + H+ + 1,2-dioctadec-11-enoyl-sn-glycerol 3-phosphate -> CDP-1,2-dioctadec-11-enoylglycerol + Diphosphate  (cytosol)
   Genes: WP_006858089.1 or WP_006858908.1

31. Phosphatidylglycerol synthase (n-C18:1), EC 2.7.8.5
   CDP-1,2-dioctadec-11-enoylglycerol + Glycerol 3-phosphate -> CMP + H+ + Phosphatidylglycerophosphate (dioctadec-11-enoyl, n-C18:1)  (cytosol)
   Genes: WP_006856058.1 or WP_006858451.1

32. Phosphatidylglycerol phosphate phosphatase (n-C18:1), EC 3.1.3.27
   H2O + Phosphatidylglycerophosphate (dioctadec-11-enoyl, n-C18:1) -> Phosphatidylglycerol (dioctadec-11-enoyl, n-C18:1) + Phosphate  (cytosol)

33. Lysophospholipase L2 (2-acylglycerophosphotidate, n-C12:0), EC 3.1.1.5
   2-dodecanoyl-sn-glycerol 3-phosphate + H2O -> Dodecanoate (n-C12:0) + Glycerol 3-phosphate + 2 H+  (cytosol)
   Genes: WP_006857133.1

34. 2-acyl-glycerophospho-ethanolamine acyltransferase (n-C12:0)
   2-Acyl-sn-glycero-3-phosphoethanolamine (n-C12:0) + ATP + Dodecanoate (n-C12:0) -> AMP + Phosphatidylethanolamine (didodecanoyl, n-C12:0) + Diphosphate  (cytosol)

35. Glycerol-3-phosphate acyltransferase (C12:0), EC 2.3.1.15
   Dodecanoyl-ACP (n-C12:0ACP) + Glycerol 3-phosphate -> 1-dodecanoyl-sn-glycerol 3-phosphate + Acyl carrier protein  (cytosol)
   Genes: WP_015521280.1

36. 1-tetradecanoyl-sn-glycerol 3-phosphate O-acyltransferase (n-C12:0), EC 2.3.1.51
   1-dodecanoyl-sn-glycerol 3-phosphate + Dodecanoyl-ACP (n-C12:0ACP) -> Acyl carrier protein + 1,2-didodecanoyl-sn-glycerol 3-phosphate  (cytosol)
   Genes: WP_006856404.1

37. Glycerol-3-phosphate acyltransferase (C14:0), EC 2.3.1.15
   Glycerol 3-phosphate + Myristoyl-ACP (n-C14:0ACP) -> 1-tetradecanoyl-sn-glycerol 3-phosphate + Acyl carrier protein  (cytosol)
   Genes: WP_015521280.1

38. 1-tetradecanoyl-sn-glycerol 3-phosphate O-acyltransferase (n-C14:0), EC 2.3.1.51
   1-tetradecanoyl-sn-glycerol 3-phosphate + Myristoyl-ACP (n-C14:0ACP) -> Acyl carrier protein + 1,2-ditetradecanoyl-sn-glycerol 3-phosphate  (cytosol)
   Genes: WP_006856404.1

39. Glycerol-3-phosphate acyltransferase (C16:0), EC 2.3.1.15
   Glycerol 3-phosphate + Palmitoyl-ACP (n-C16:0ACP) -> 1-hexadecanoyl-sn-glycerol 3-phosphate + Acyl carrier protein  (cytosol)
   Genes: WP_015521280.1

40. 1-hexadecanoyl-sn-glycerol 3-phosphate O-acyltransferase (n-C16:0), EC 2.3.1.51
   1-hexadecanoyl-sn-glycerol 3-phosphate + Palmitoyl-ACP (n-C16:0ACP) -> Acyl carrier protein + 1,2-dihexadecanoyl-sn-glycerol 3-phosphate  (cytosol)
   Genes: WP_006856404.1 or WP_022112972.1

41. Glycerol-3-phosphate acyltransferase (C16:1), EC 2.3.1.15
   Glycerol 3-phosphate + Cis-hexadec-9-enoyl-[acyl-carrier protein] (n-C16:1) -> 1-hexadec-9-enoyl-sn-glycerol 3-phosphate + Acyl carrier protein  (cytosol)
   Genes: WP_015521280.1

42. 1-hexadec-7-enoyl-sn-glycerol 3-phosphate O-acyltransferase (n-C16:1), EC 2.3.1.51
   1-hexadec-9-enoyl-sn-glycerol 3-phosphate + Cis-hexadec-9-enoyl-[acyl-carrier protein] (n-C16:1) -> Acyl carrier protein + 1,2-dihexadec-9-enoyl-sn-glycerol 3-phosphate  (cytosol)
   Genes: WP_006856404.1

43. Glycerol-3-phosphate acyltransferase (C18:0), EC 2.3.1.15
   Glycerol 3-phosphate + Octadecanoyl-ACP (n-C18:0ACP) -> 1-octadecanoyl-sn-glycerol 3-phosphate + Acyl carrier protein  (cytosol)
   Genes: WP_015521280.1

44. 1-octadecanoyl-sn-glycerol 3-phosphate O-acyltransferase (n-C18:0), EC 2.3.1.51
   1-octadecanoyl-sn-glycerol 3-phosphate + Octadecanoyl-ACP (n-C18:0ACP) -> Acyl carrier protein + 1,2-dioctadecanoyl-sn-glycerol 3-phosphate  (cytosol)
   Genes: WP_006856404.1

45. Glycerol-3-phosphate acyltransferase (C18:1), EC 2.3.1.15
   Glycerol 3-phosphate + Cis-octadec-11-enoyl-[acyl-carrier protein] (n-C18:1) -> 1-octadec-11-enoyl-sn-glycerol 3-phosphate + Acyl carrier protein  (cytosol)
   Genes: WP_015521280.1

46. 1-octadec-7-enoyl-sn-glycerol 3-phosphate O-acyltransferase (n-C18:1), EC 2.3.1.51
   1-octadec-11-enoyl-sn-glycerol 3-phosphate + Cis-octadec-11-enoyl-[acyl-carrier protein] (n-C18:1) -> Acyl carrier protein + 1,2-dioctadec-11-enoyl-sn-glycerol 3-phosphate  (cytosol)
   Genes: WP_006856404.1

47. Glycerol-3-phosphate dehydrogenase (NAD), EC 1.1.1.94
   Glycerol 3-phosphate + NAD+ <-> Dihydroxyacetone phosphate + H+ + NADH  (cytosol)
   Genes: WP_006857091.1

48. Lysophospholipase L2 (2-acylglycerophosphotidate, n-C14:0), EC 3.1.1.5
   2-tetradecanoyl-sn-glycerol 3-phosphate + H2O -> Glycerol 3-phosphate + 2 H+ + Tetradecanoate (n-C14:0)  (cytosol)
   Genes: WP_006857133.1

49. 2-acyl-glycerophospho-ethanolamine acyltransferase (n-C14:0)
   2-Acyl-sn-glycero-3-phosphoethanolamine (n-C14:0) + ATP + Tetradecanoate (n-C14:0) -> AMP + Phosphatidylethanolamine (ditetradecanoyl, n-C14:0) + Diphosphate  (cytosol)

50. Lysophospholipase L2 (2-acylglycerophosphotidate, n-C16:0), EC 3.1.1.5
   2-hexadecanoyl-sn-glycerol 3-phosphate + H2O -> Glycerol 3-phosphate + 2 H+ + Hexadecanoate (n-C16:0)  (cytosol)
   Genes: WP_006857133.1

51. Lysophospholipase L2 (2-acylglycerophosphotidate, n-C18:0), EC 3.1.1.5
   2-octadecanoyl-sn-glycerol 3-phosphate + H2O -> Glycerol 3-phosphate + 2 H+ + Octadecanoate (n-C18:0)  (cytosol)
   Genes: WP_006857133.1

52. 2-acyl-glycerophospho-ethanolamine acyltransferase (n-C18:0), EC 2.3.1.40
   2-Acyl-sn-glycero-3-phosphoethanolamine (n-C18:0) + ATP + Octadecanoate (n-C18:0) -> AMP + Phosphatidylethanolamine (dioctadecanoyl, n-C18:0) + Diphosphate  (cytosol)

53. Lysophospholipase L2 (2-acylglycerophosphotidate, n-C18:1)
   2-octadec-11-enoyl-sn-glycerol 3-phosphate + H2O -> Glycerol 3-phosphate + 2 H+ + Octadecenoate (n-C18:1)  (cytosol)
   Genes: WP_006857133.1

54. 2-acyl-glycerophospho-ethanolamine acyltransferase (n-C18:1)
   2-Acyl-sn-glycero-3-phosphoethanolamine (n-C18:1) + ATP + Octadecenoate (n-C18:1) -> AMP + Phosphatidylethanolamine (dioctadec-11-enoyl, n-C18:1) + Diphosphate  (cytosol)

55. Lysophospholipase L2 (2-acylglycerophosphoethanolamine, n-C16:0), EC 3.1.1.5
   2-Acyl-sn-glycero-3-phosphoethanolamine (n-C16:0) + H2O -> Sn-Glycero-3-phosphoethanolamine + H+ + Hexadecanoate (n-C16:0)  (cytosol)
   Genes: WP_006857133.1

56. Glycerophosphodiester phosphodiesterase (Glycerophosphoethanolamine), EC 3.1.4.46
   Sn-Glycero-3-phosphoethanolamine + H2O -> Ethanolamine + Glycerol 3-phosphate + H+  (cytosol)
   Genes: WP_006857134.1

57. Lysophospholipase L2 (2-acylglycerophosphoglycerol, n-C16:1)
   2-Acyl-sn-glycero-3-phosphoglycerol (n-C16:1) + H2O -> Glycerophosphoglycerol + H+ + Hexadecenoate (n-C16:1)  (cytosol)
   Genes: WP_006857133.1

58. Glycerophosphodiester phosphodiesterase (Glycerophosphoglycerol), EC 3.1.4.46
   Glycerophosphoglycerol + H2O -> Glycerol + Glycerol 3-phosphate + H+  (cytosol)
   Genes: WP_006857134.1

59. 2-acyl-glycerophospho-ethanolamine acyltransferase (n-C16:1)
   2-Acyl-sn-glycero-3-phosphoethanolamine (n-C16:1) + ATP + Hexadecenoate (n-C16:1) -> AMP + Phosphatidylethanolamine (dihexadec-9enoyl, n-C16:1) + Diphosphate  (cytosol)

60. Phosphatidylglycerol phosphate phosphatase (periplasm, n-C14:0), EC 3.1.3.27
   H2O + Phosphatidylglycerophosphate (didodecanoyl, n-C12:0) -> Phosphatidylglycerol (didodecanoyl, n-C12:0) + Phosphate  (periplasm)

61. Cardiolipin synthase (periplasmic, n-C12:0)
   2 Phosphatidylglycerol (didodecanoyl, n-C12:0) <-> Cardiolipin (tetradodecanoyl, n-C12:0) + Glycerol  (periplasm)
   Genes: WP_006858454.1

62. Cardiolipin hydrolase (periplasm, n-C12:0)
   Cardiolipin (tetradodecanoyl, n-C12:0) + H2O -> H+ + 1,2-didodecanoyl-sn-glycerol 3-phosphate + Phosphatidylglycerol (didodecanoyl, n-C12:0)  (periplasm)

63. Phosphatidate phosphatase (periplasmic, n-C12:0)
   H2O + 1,2-didodecanoyl-sn-glycerol 3-phosphate -> 1,2-Diacyl-sn-glycerol (didodecanoyl, n-C12:0) + Phosphate  (periplasm)

64. Phospholipase A1 (phosphatidate, n-C12:0) (periplasm), EC 3.1.1.32
   H2O + 1,2-didodecanoyl-sn-glycerol 3-phosphate -> 2-dodecanoyl-sn-glycerol 3-phosphate + Dodecanoate (n-C12:0)  (periplasm)

65. Cardiolipin synthase (periplasmic, n-C14:0)
   2 Phosphatidylglycerol (ditetradecanoyl, n-C14:0) <-> Cardiolipin (tetratetradecanoyl, n-C14:0) + Glycerol  (periplasm)
   Genes: WP_006858454.1

66. Cardiolipin hydrolase (periplasm, n-C14:0)
   Cardiolipin (tetratetradecanoyl, n-C14:0) + H2O -> H+ + 1,2-ditetradecanoyl-sn-glycerol 3-phosphate + Phosphatidylglycerol (ditetradecanoyl, n-C14:0)  (periplasm)

67. Phosphatidate phosphatase (periplasmic, n-C14:0)
   H2O + 1,2-ditetradecanoyl-sn-glycerol 3-phosphate -> 1,2-Diacyl-sn-glycerol (ditetradecanoyl, n-C14:0) + Phosphate  (periplasm)

68. Phospholipase A1 (phosphatidate, n-C14:0) (periplasm), EC 3.1.1.32
   H2O + 1,2-ditetradecanoyl-sn-glycerol 3-phosphate -> 2-tetradecanoyl-sn-glycerol 3-phosphate + Tetradecanoate (n-C14:0)  (periplasm)

69. Cardiolipin synthase (periplasmic, n-C14:1)
   2 Phosphatidylglycerol (ditetradec-7-enoyl, n-C14:1) <-> Cardiolipin (tetratetradec-7-enoyl, n-C14:1) + Glycerol  (periplasm)
   Genes: WP_006858454.1

70. Cardiolipin hydrolase (periplasm, n-C14:1)
   Cardiolipin (tetratetradec-7-enoyl, n-C14:1) + H2O -> H+ + 1,2-ditetradec-7-enoyl-sn-glycerol 3-phosphate + Phosphatidylglycerol (ditetradec-7-enoyl, n-C14:1)  (periplasm)

71. Phosphatidate phosphatase (periplasmic, n-C14:1)
   H2O + 1,2-ditetradec-7-enoyl-sn-glycerol 3-phosphate -> 1,2-Diacyl-sn-glycerol (ditetradec-7-enoyl, n-C14:1) + Phosphate  (periplasm)

72. Cardiolipin synthase (periplasmic, n-C16:0)
   2 Phosphatidylglycerol (dihexadecanoyl, n-C16:0) <-> Cardiolipin (tetrahexadecanoyl, n-C16:0) + Glycerol  (periplasm)
   Genes: WP_006858454.1

73. Cardiolipin hydrolase (periplasm, n-C16:0)
   Cardiolipin (tetrahexadecanoyl, n-C16:0) + H2O -> H+ + 1,2-dihexadecanoyl-sn-glycerol 3-phosphate + Phosphatidylglycerol (dihexadecanoyl, n-C16:0)  (periplasm)

74. Phosphatidate phosphatase (periplasmic, n-C16:0), EC 3.1.3.4
   H2O + 1,2-dihexadecanoyl-sn-glycerol 3-phosphate -> 1,2-Diacyl-sn-glycerol (dihexadecanoyl, n-C16:0) + Phosphate  (periplasm)

75. Phospholipase A1 (phosphatidate, n-C16:0) (periplasm), EC 3.1.1.32
   H2O + 1,2-dihexadecanoyl-sn-glycerol 3-phosphate -> 2-hexadecanoyl-sn-glycerol 3-phosphate + Hexadecanoate (n-C16:0)  (periplasm)

76. Cardiolipin synthase (periplasmic, n-C16:1)
   2 Phosphatidylglycerol (dihexadec-9-enoyl, n-C16:1) <-> Cardiolipin (tetrahexadec-9-enoyl, n-C16:1) + Glycerol  (periplasm)
   Genes: WP_006858454.1

77. Cardiolipin hydrolase (periplasm, n-C16:1)
   Cardiolipin (tetrahexadec-9-enoyl, n-C16:1) + H2O -> H+ + 1,2-dihexadec-9-enoyl-sn-glycerol 3-phosphate + Phosphatidylglycerol (dihexadec-9-enoyl, n-C16:1)  (periplasm)

78. Phosphatidate phosphatase (periplasmic, n-C16:1)
   H2O + 1,2-dihexadec-9-enoyl-sn-glycerol 3-phosphate -> 1,2-Diacyl-sn-glycerol (dihexadec-9-enoyl, n-C16:1) + Phosphate  (periplasm)

79. Phospholipase A1 (phosphatidylglycerol, n-C16:1) (periplasm)
   H2O + Phosphatidylglycerol (dihexadec-9-enoyl, n-C16:1) -> 2-Acyl-sn-glycero-3-phosphoglycerol (n-C16:1) + H+ + Hexadecenoate (n-C16:1)  (periplasm)

80. Cardiolipin synthase (periplasmic, n-C18:0)
   2 Phosphatidylglycerol (dioctadecanoyl, n-C18:0) <-> Cardiolipin (tetraoctadecanoyl, n-C18:0) + Glycerol  (periplasm)
   Genes: WP_006858454.1

81. Cardiolipin hydrolase (periplasm, n-C18:0)
   Cardiolipin (tetraoctadecanoyl, n-C18:0) + H2O -> H+ + 1,2-dioctadecanoyl-sn-glycerol 3-phosphate + Phosphatidylglycerol (dioctadecanoyl, n-C18:0)  (periplasm)

82. Phosphatidate phosphatase (periplasmic, n-C18:0)
   H2O + 1,2-dioctadecanoyl-sn-glycerol 3-phosphate -> 1,2-Diacyl-sn-glycerol (dioctadecanoyl, n-C18:0) + Phosphate  (periplasm)

83. Phospholipase A1 (phosphatidate, n-C18:0) (periplasm), EC 3.1.1.32
   H2O + 1,2-dioctadecanoyl-sn-glycerol 3-phosphate -> 2-octadecanoyl-sn-glycerol 3-phosphate + Octadecanoate (n-C18:0)  (periplasm)

84. Cardiolipin synthase (periplasmic, n-C18:1)
   2 Phosphatidylglycerol (dioctadec-11-enoyl, n-C18:1) <-> Cardiolipin (tetraoctadec-11-enoyl, n-C18:1) + Glycerol  (periplasm)
   Genes: WP_006858454.1

85. Cardiolipin hydrolase (periplasm, n-C18:1)
   Cardiolipin (tetraoctadec-11-enoyl, n-C18:1) + H2O -> H+ + 1,2-dioctadec-11-enoyl-sn-glycerol 3-phosphate + Phosphatidylglycerol (dioctadec-11-enoyl, n-C18:1)  (periplasm)

86. Phosphatidate phosphatase (periplasmic, n-C18:1)
   H2O + 1,2-dioctadec-11-enoyl-sn-glycerol 3-phosphate -> 1,2-Diacyl-sn-glycerol (dioctadec-11-enoyl, n-C18:1) + Phosphate  (periplasm)

87. Phospholipase A1 (phosphatidate, n-C18:1) (periplasm)
   H2O + 1,2-dioctadec-11-enoyl-sn-glycerol 3-phosphate -> 2-octadec-11-enoyl-sn-glycerol 3-phosphate + Octadecenoate (n-C18:1)  (periplasm)

88. Phosphatidylglycerol phosphate phosphatase (periplasm, n-C14:0)
   H2O + Phosphatidylglycerophosphate (ditetradecanoyl, n-C14:0) -> Phosphatidylglycerol (ditetradecanoyl, n-C14:0) + Phosphate  (periplasm)

89. Phosphatidylglycerol phosphate phosphatase (periplasm, n-C14:1)
   H2O + Phosphatidylglycerophosphate (ditetradec-7-enoyl, n-C14:1) -> Phosphatidylglycerol (ditetradec-7-enoyl, n-C14:1) + Phosphate  (periplasm)

90. Phosphatidylglycerol phosphate phosphatase (periplasm, n-C16:0), EC 3.1.3.27
   H2O + Phosphatidylglycerophosphate (dihexadecanoyl, n-C16:0) -> Phosphatidylglycerol (dihexadecanoyl, n-C16:0) + Phosphate  (periplasm)

91. Phosphatidylglycerol phosphate phosphatase (periplasm, n-C16:1), EC 3.1.3.27
   H2O + Phosphatidylglycerophosphate (dihexadec-9-enoyl, n-C16:1) -> Phosphatidylglycerol (dihexadec-9-enoyl, n-C16:1) + Phosphate  (periplasm)

92. Phosphatidylglycerol phosphate phosphatase (periplasm, n-C18:0), EC 3.1.3.27
   H2O + Phosphatidylglycerophosphate (dioctadecanoyl, n-C18:0) -> Phosphatidylglycerol (dioctadecanoyl, n-C18:0) + Phosphate  (periplasm)

93. Phosphatidylglycerol phosphate phosphatase (periplasm, n-C18:1), EC 3.1.3.27
   H2O + Phosphatidylglycerophosphate (dioctadec-11-enoyl, n-C18:1) -> Phosphatidylglycerol (dioctadec-11-enoyl, n-C18:1) + Phosphate  (periplasm)

94. Phospholipase A1 (phosphatidylethanolamine, n-C12:0) (periplasm)
   H2O + Phosphatidylethanolamine (didodecanoyl, n-C12:0) -> 2-Acyl-sn-glycero-3-phosphoethanolamine (n-C12:0) + Dodecanoate (n-C12:0) + H+  (periplasm)

95. Phospholipase A1 (phosphatidylethanolamine, n-C14:0) (periplasm)
   H2O + Phosphatidylethanolamine (ditetradecanoyl, n-C14:0) -> 2-Acyl-sn-glycero-3-phosphoethanolamine (n-C14:0) + H+ + Tetradecanoate (n-C14:0)  (periplasm)

96. Phospholipase A1 (phosphatidylethanolamine, n-C16:0) (periplasm), EC 3.1.1.32
   H2O + Phosphatidylethanolamine (dihexadecanoyl, n-C16:0) -> 2-Acyl-sn-glycero-3-phosphoethanolamine (n-C16:0) + H+ + Hexadecanoate (n-C16:0)  (periplasm)

97. Phospholipase A1 (phosphatidylethanolamine, n-C16:1) (periplasm)
   H2O + Phosphatidylethanolamine (dihexadec-9enoyl, n-C16:1) -> 2-Acyl-sn-glycero-3-phosphoethanolamine (n-C16:1) + H+ + Hexadecenoate (n-C16:1)  (periplasm)

98. Phospholipase A1 (phosphatidylethanolamine, n-C18:0) (periplasm), EC 3.1.1.32
   H2O + Phosphatidylethanolamine (dioctadecanoyl, n-C18:0) -> 2-Acyl-sn-glycero-3-phosphoethanolamine (n-C18:0) + H+ + Octadecanoate (n-C18:0)  (periplasm)

99. Phospholipase A1 (phosphatidylethanolamine, n-C18:1) (periplasm)
   H2O + Phosphatidylethanolamine (dioctadec-11-enoyl, n-C18:1) -> 2-Acyl-sn-glycero-3-phosphoethanolamine (n-C18:1) + H+ + Octadecenoate (n-C18:1)  (periplasm)

Genes: WP_006856404.1, WP_022112972.1, WP_006858454.1, WP_006856197.1, WP_006858089.1, WP_006858908.1, WP_015521280.1, WP_006857091.1, WP_006857134.1, WP_006857133.1, WP_006856058.1, WP_006858451.1

Subsystem: Glycerophospholipid metabolism